Pathway: Degradation of aromatic compounds - Qipengyuania aurantiaca
KEGG pathway qar01220
Organism: Qipengyuania aurantiaca (Prokaryotes > Bacteria > Alphaproteobacteria > Qipengyuania)
Derived from the reference map by orthology, which does not show that the pathway is active here.
Only part of this genome's gene assignments is listed here.
Class: Pathway map

Microorganisms are known to be capable of degrading diverse chemical substances including man-made chemicals in the environment that are mostly aromatic compounds. This diagram illustrates combination patterns of reaction modules for biodegradation of aromatic compounds, consisting of three main types of ring dihydroxylation modules, followed by meta- or ortho-cleavage modules, together with an optional preprocessing module for converting methyl group to carboxyl group on the aromatic ring.

Reactions:
- trans-Cinnamate => cis-3-(3-Carboxyethenyl)-3,5-cyclohexadiene-1,2-diol. trans-Cinnamate + Oxygen + NADH + H+ <=> cis-3-(3-Carboxyethenyl)-3,5-cyclohexadiene-1,2-diol + NAD+ (R06783, EC 1.14.12.19). Catalysed by 3-phenylpropionate/trans-cinnamate dioxygenase ferredoxin reductase component: K3148_05885.
- Phenylpropanoate => cis-3-(Carboxy-ethyl)-3,5-cyclo-hexadiene-1,2-diol. Phenylpropanoate + Oxygen + NADH + H+ <=> cis-3-(Carboxy-ethyl)-3,5-cyclo-hexadiene-1,2-diol + NAD+ (R06782, EC 1.14.12.19). Catalysed by 3-phenylpropionate/trans-cinnamate dioxygenase ferredoxin reductase component: K3148_05885.
- 1-Hydroxymethylnaphthalene => 1-Naphthaldehyde. 1-Hydroxymethylnaphthalene + NAD+ <=> 1-Naphthaldehyde + NADH + H+ (R06917, EC 1.1.1.1). Catalysed by S-(hydroxymethyl)glutathione dehydrogenase / alcohol dehydrogenase: K3148_03345, K3148_06925.
- (2-Naphthyl)methanol => 2-Naphthaldehyde. (2-Naphthyl)methanol + NAD+ <=> 2-Naphthaldehyde + NADH + H+ (R06927, EC 1.1.1.1). Catalysed by S-(hydroxymethyl)glutathione dehydrogenase / alcohol dehydrogenase: K3148_03345, K3148_06925.
